One subsystem of AGORA2 Streptococcus mutans TCI 85, a genome-scale metabolic model of Streptococcus mutans TCI 85, version 2.01: 15 reactions and 15 genes.

- S-Adenosyl-L-methionine + zymosterol <=> S-Adenosyl-L-homocysteine + Fecosterol + H+ in the cytosol. S-Adenosyl-L-methionine:zymosterol C-methyltransferase, encoded by WP_002263663.1 or K5G_RS0104230.
- S-Adenosyl-L-methionine + Cycloartenol <=> 24-Methylenecycloartanol + S-Adenosyl-L-homocysteine + H+ in the cytosol. S-Adenosyl-L-methionine: Cycloartenol Methyltransferase, encoded by WP_002263663.1 or K5G_RS0104230.
- Caffeoyl-CoA + Pelargonidin 3,5-di-beta-D-glucoside <=> CoA + H+ + Pelargonidin 3-glucoside 5-caffeoylglucoside in the cytosol. hydroxycinnamoyl-CoA:anthocyanidin 3,5-diglucoside 5-O-glucoside-6-O-hydroxycinnamoyltransferase, encoded by K5G_RS0107410.
- Caffeoyl-CoA + Delphinidin 3,5-diglucoside <=> CoA + Delphinidin 3-glucoside 5-caffoyl-glucoside + H+ in the cytosol. hydroxycinnamoyl-CoA:anthocyanidin 3,5-diglucoside 5-O-glucoside-6-O-hydroxycinnamoyltransferase, encoded by K5G_RS0107410.
- 4-coumaroyl-CoA(4-) + Pelargonidin 3,5-di-beta-D-glucoside <=> Pelargonidin 3-O-beta-D-glucoside 5-O-(6-coumaroyl-beta-D-glucoside) + CoA in the cytosol. hydroxycinnamoyl-CoA:anthocyanidin 3,5-diglucoside 5-O-glucoside-6-O-hydroxycinnamoyltransferase, encoded by K5G_RS0107410.
- 4-coumaroyl-CoA(4-) + Delphinidin 3,5-diglucoside <=> Delphinidin 3-O-beta-D-glucoside 5-O-(6-coumaroyl-beta-D-glucoside) + CoA in the cytosol. hydroxycinnamoyl-CoA:anthocyanidin 3,5-diglucoside 5-O-glucoside-6-O-hydroxycinnamoyltransferase, encoded by K5G_RS0107410.
- Caffeoyl-CoA + Cyanin <=> Cyanidin 3-glucoside 5-caffeoylglucoside + CoA + H+ in the cytosol. hydroxycinnamoyl-CoA:anthocyanidin 3,5-diglucoside 5-O-glucoside-6-O-hydroxycinnamoyltransferase, encoded by K5G_RS0107410.
- 4-coumaroyl-CoA(4-) + Cyanin <=> Cyanidin 3-O-beta-D-glucoside 5-O-(6-coumaroyl-beta-D-glucoside) + CoA in the cytosol. hydroxycinnamoyl-CoA:anthocyanidin 3,5-diglucoside 5-O-glucoside-6-O-hydroxycinnamoyltransferase, encoded by K5G_RS0107410.
- NAD+ + (R)-Mandelate <=> Benzoylformate + H+ + NADH in the cytosol. (R)-mandelate:NAD+ 2-oxidoreductase, encoded by K5G_RS0104425 or I6L88_RS04405.
- H2O + NAD+ + (R)-(+)-Citronellal <=> Citronellate + 2 H+ + NADH in the cytosol. (R)-(+)-Citronellal:NAD+ Oxidoreductase, encoded by K5G_RS0104425 or I6L88_RS04405.
- H2O + NAD+ + (S)-3,7-Dimethyloct-6-enal <=> Citronellate + 2 H+ + NADH in the cytosol. (S)-(-)-Citronellal:NAD+ Oxidoreductase, encoded by I6L88_RS04405 or K5G_RS0104425.
- NADP+ + Thiomorpholine 3-carboxylate <=> 3,4-Dehydrothiomorpholine-3-carboxylate + H+ + NADPH in the cytosol. thiomorpholine-3-carboxylate:NADP+ 5,6-oxidoreductase, encoded by WP_002262026.1 or WP_002262250.1 or I6L88_RS09460 or I6L88_RS03975.
- NAD+ + Thiomorpholine 3-carboxylate <=> 3,4-Dehydrothiomorpholine-3-carboxylate + H+ + NADH in the cytosol. thiomorpholine-3-carboxylate:NAD+ 5,6-oxidoreductase, encoded by WP_002262026.1 or WP_002262250.1 or I6L88_RS09460 or I6L88_RS03975.
- Violaxanthin <=> Neoxanthin in the cytosol. violaxanthin-neoxanthin isomerase (epoxide-opening), encoded by WP_002262237.1 or WP_002290305.1 or WP_019322953.1 or K5G_RS0102690 or WP_002262238.1 or I6L88_RS03910.
- 9-cis-Neoxanthin <=> 9-cis-Violaxanthin in the cytosol. violaxanthin-neoxanthin isomerase (epoxide-opening), encoded by WP_002290305.1 or WP_019322953.1 or WP_002262237.1 or WP_002262238.1 or I6L88_RS03910 or K5G_RS0102690.

Genes: WP_002263663.1, K5G_RS0104230, K5G_RS0107410, K5G_RS0104425, I6L88_RS04405, WP_002262026.1, WP_002262250.1, I6L88_RS09460, I6L88_RS03975, WP_002262237.1, WP_002290305.1, WP_019322953.1, K5G_RS0102690, WP_002262238.1, I6L88_RS03910

Subsystem: Flavonoid, isoflavonoid, and polyphenol metabolism